One subsystem of 1177117.3 (emmamglass/ProbioticsAndWomensHealth), a genome-scale metabolic model of Vreelandella stevensii S18214: 6 reactions and 13 genes.
The model file names no subsystems; reactions are grouped by the subsystem or pathway that their identifiers have in BiGG, VMH, KEGG or MetaCyc, so a group may be only a fragment of its pathway.
Gene identifiers with a prefix, such as nmu:Nmul_A2156, appear to be sequence matches in KEGG and can belong to other species.

reaction | equation | compartment | EC | gene rule | PMID
5,6-Dihydroxyindole:oxygen oxidoreductase | 2 DHI + O2 → 2 Indole-5,6-quinone + 2 H2O | cytosol | 1.14.18.1 | nmu:Nmul_A2156 | -
L-Tyrosine:oxygen oxidoreductase | L-Tyrosine + O2 + 2 H+ → L-Dopa + H2O | cytosol | 1.14.18.1 | nmu:Nmul_A2156 | -
3,4-Dihydroxy-L-Phenylalanine:Oxygen 4,5-Oxidoreductase (Recyclizing) | O2 + L-Dopa → 4-(L-Alanin-3-yl)-2-hydroxy-cis,cis-muconate 6-semialdehyde + H+ | cytosol | 1.13.11.-, 1.13.11.29 | hhh:CLM76_04290 or mtv:RVBD_0781 | -
L-Tyrosine,L-dopa:oxygen oxidoreductase | O2 + L-Tyrosine → Dopaquinone + H2O | cytosol | 1.10.3.1, 1.14.18.1 | nmu:Nmul_A2156 | -
3,4-Dihydroxyphenylglycolaldehyde Reductase | 3,4-Dihydroxymandelaldehyde + NADH + H+ ⇌ 3,4-Dihydroxyphenylethyleneglycol + NAD | cytosol | 1.1.1.1 | hma:pNG7103 or trb:HB776_05105 or ret:RHE_PF00203 or hya:HY04AAS1_1631 or xom:XOO1325 or hhh:CLM76_01405 or hhh:CLM76_01925 or hmd:CTT34_17905 or reh:H16_B1699 | -
3-Fumarylpyruvate Fumarylhydrolase | 3-Fumarylpyruvate + H2O → Pyruvate + H+ + Fumarate | cytosol | 3.7.1.-, 3.7.1.20, 3.7.1.5 | des:DSOUD_3007 | -

Subsystem: Tyrosine metabolism